ecYeast7 (DD-DeCaF/model): Transport (part 12 of 28)
Organism: Saccharomyces cerevisiae S288C
4824 reactions and 133 genes.
The model file names no subsystems; reactions are grouped by the subsystem or pathway that their identifiers have in BiGG, VMH, KEGG or MetaCyc, so a group may be only a fragment of its pathway.

reaction | equation | compartment | EC | gene rule | PMID
r_2646No1 | 2.01288e-05 prot_Q06510 [cytoplasm] + monolysocardiolipin (2-16:1, 3-18:1, 4-16:1) [mitochondrial membrane] + phosphatidylcholine (1-18:0, 2-16:1) [mitochondrial membrane] => cardiolipin (1-16:1, 2-16:1, 3-18:1, 4-16:1) [mitochondrial membrane] + 1-acylglycerophosphocholine (18:0) [mitochondrial membrane] | several | - | - | -
r_2646_REVNo1 | 2.01288e-05 prot_Q06510 [cytoplasm] + cardiolipin (1-16:1, 2-16:1, 3-18:1, 4-16:1) [mitochondrial membrane] + 1-acylglycerophosphocholine (18:0) [mitochondrial membrane] => monolysocardiolipin (2-16:1, 3-18:1, 4-16:1) [mitochondrial membrane] + phosphatidylcholine (1-18:0, 2-16:1) [mitochondrial membrane] | several | - | - | -
r_2647No1 | 2.01288e-05 prot_Q06510 [cytoplasm] + monolysocardiolipin (2-16:1, 3-18:1, 4-16:1) [mitochondrial membrane] + phosphatidylcholine (1-18:1, 2-16:1) [mitochondrial membrane] => cardiolipin (1-16:1, 2-16:1, 3-18:1, 4-16:1) [mitochondrial membrane] + 1-acylglycerophosphocholine (18:1) [mitochondrial membrane] | several | - | - | -
r_2647_REVNo1 | 2.01288e-05 prot_Q06510 [cytoplasm] + cardiolipin (1-16:1, 2-16:1, 3-18:1, 4-16:1) [mitochondrial membrane] + 1-acylglycerophosphocholine (18:1) [mitochondrial membrane] => monolysocardiolipin (2-16:1, 3-18:1, 4-16:1) [mitochondrial membrane] + phosphatidylcholine (1-18:1, 2-16:1) [mitochondrial membrane] | several | - | - | -
r_2648No1 | 2.01288e-05 prot_Q06510 [cytoplasm] + monolysocardiolipin (2-16:1, 3-18:1, 4-16:1) [mitochondrial membrane] + phosphatidylcholine (1-16:0, 2-18:1) [mitochondrial membrane] => cardiolipin (1-18:1, 2-16:1, 3-18:1, 4-16:1) [mitochondrial membrane] + 1-acylglycerophosphocholine (16:0) [mitochondrial membrane] | several | - | - | -
r_2649_REVNo1 | 2.01288e-05 prot_Q06510 [cytoplasm] + cardiolipin (1-18:1, 2-16:1, 3-18:1, 4-16:1) [mitochondrial membrane] + 1-acylglycerophosphocholine (16:1) [mitochondrial membrane] => monolysocardiolipin (2-16:1, 3-18:1, 4-16:1) [mitochondrial membrane] + phosphatidylcholine (1-16:1, 2-18:1) [mitochondrial membrane] | several | - | - | -
r_2649No1 | 2.01288e-05 prot_Q06510 [cytoplasm] + monolysocardiolipin (2-16:1, 3-18:1, 4-16:1) [mitochondrial membrane] + phosphatidylcholine (1-16:1, 2-18:1) [mitochondrial membrane] => cardiolipin (1-18:1, 2-16:1, 3-18:1, 4-16:1) [mitochondrial membrane] + 1-acylglycerophosphocholine (16:1) [mitochondrial membrane] | several | - | - | -
r_2650_REVNo1 | 2.01288e-05 prot_Q06510 [cytoplasm] + cardiolipin (1-18:1, 2-16:1, 3-18:1, 4-16:1) [mitochondrial membrane] + 1-acylglycerophosphocholine (18:0) [mitochondrial membrane] => monolysocardiolipin (2-16:1, 3-18:1, 4-16:1) [mitochondrial membrane] + phosphatidylcholine (1-18:0, 2-18:1) [mitochondrial membrane] | several | - | - | -
r_2650No1 | 2.01288e-05 prot_Q06510 [cytoplasm] + monolysocardiolipin (2-16:1, 3-18:1, 4-16:1) [mitochondrial membrane] + phosphatidylcholine (1-18:0, 2-18:1) [mitochondrial membrane] => cardiolipin (1-18:1, 2-16:1, 3-18:1, 4-16:1) [mitochondrial membrane] + 1-acylglycerophosphocholine (18:0) [mitochondrial membrane] | several | - | - | -
r_2651_REVNo1 | 2.01288e-05 prot_Q06510 [cytoplasm] + cardiolipin (1-18:1, 2-16:1, 3-18:1, 4-16:1) [mitochondrial membrane] + 1-acylglycerophosphocholine (18:1) [mitochondrial membrane] => monolysocardiolipin (2-16:1, 3-18:1, 4-16:1) [mitochondrial membrane] + phosphatidylcholine (1-18:1, 2-18:1) [mitochondrial membrane] | several | - | - | -
r_2651No1 | 2.01288e-05 prot_Q06510 [cytoplasm] + monolysocardiolipin (2-16:1, 3-18:1, 4-16:1) [mitochondrial membrane] + phosphatidylcholine (1-18:1, 2-18:1) [mitochondrial membrane] => cardiolipin (1-18:1, 2-16:1, 3-18:1, 4-16:1) [mitochondrial membrane] + 1-acylglycerophosphocholine (18:1) [mitochondrial membrane] | several | - | - | -
r_2768_REVNo1 | 2.01288e-05 prot_Q06510 [cytoplasm] + cardiolipin (1-18:1, 2-16:1, 3-18:1, 4-16:1) [mitochondrial membrane] + 1-acylglycerophosphocholine (16:0) [mitochondrial membrane] => monolysocardiolipin (1-18:1, 2-16:1, 4-16:1) [mitochondrial membrane] + phosphatidylcholine (1-16:0, 2-18:1) [mitochondrial membrane] | several | - | - | -
r_2769No1 | 2.01288e-05 prot_Q06510 [cytoplasm] + monolysocardiolipin (1-18:1, 2-16:1, 4-16:1) [mitochondrial membrane] + phosphatidylcholine (1-16:1, 2-18:1) [mitochondrial membrane] => cardiolipin (1-18:1, 2-16:1, 3-18:1, 4-16:1) [mitochondrial membrane] + 1-acylglycerophosphocholine (16:1) [mitochondrial membrane] | several | - | - | -
r_2769_REVNo1 | 2.01288e-05 prot_Q06510 [cytoplasm] + cardiolipin (1-18:1, 2-16:1, 3-18:1, 4-16:1) [mitochondrial membrane] + 1-acylglycerophosphocholine (16:1) [mitochondrial membrane] => monolysocardiolipin (1-18:1, 2-16:1, 4-16:1) [mitochondrial membrane] + phosphatidylcholine (1-16:1, 2-18:1) [mitochondrial membrane] | several | - | - | -
r_2770No1 | 2.01288e-05 prot_Q06510 [cytoplasm] + monolysocardiolipin (1-18:1, 2-16:1, 4-16:1) [mitochondrial membrane] + phosphatidylcholine (1-18:0, 2-18:1) [mitochondrial membrane] => cardiolipin (1-18:1, 2-16:1, 3-18:1, 4-16:1) [mitochondrial membrane] + 1-acylglycerophosphocholine (18:0) [mitochondrial membrane] | several | - | - | -
r_2770_REVNo1 | 2.01288e-05 prot_Q06510 [cytoplasm] + cardiolipin (1-18:1, 2-16:1, 3-18:1, 4-16:1) [mitochondrial membrane] + 1-acylglycerophosphocholine (18:0) [mitochondrial membrane] => monolysocardiolipin (1-18:1, 2-16:1, 4-16:1) [mitochondrial membrane] + phosphatidylcholine (1-18:0, 2-18:1) [mitochondrial membrane] | several | - | - | -
r_2771No1 | 2.01288e-05 prot_Q06510 [cytoplasm] + monolysocardiolipin (1-18:1, 2-16:1, 4-16:1) [mitochondrial membrane] + phosphatidylcholine (1-18:1, 2-18:1) [mitochondrial membrane] => cardiolipin (1-18:1, 2-16:1, 3-18:1, 4-16:1) [mitochondrial membrane] + 1-acylglycerophosphocholine (18:1) [mitochondrial membrane] | several | - | - | -
r_2771_REVNo1 | 2.01288e-05 prot_Q06510 [cytoplasm] + cardiolipin (1-18:1, 2-16:1, 3-18:1, 4-16:1) [mitochondrial membrane] + 1-acylglycerophosphocholine (18:1) [mitochondrial membrane] => monolysocardiolipin (1-18:1, 2-16:1, 4-16:1) [mitochondrial membrane] + phosphatidylcholine (1-18:1, 2-18:1) [mitochondrial membrane] | several | - | - | -
r_2627No1 | 2.01288e-05 prot_Q06510 [cytoplasm] + monolysocardiolipin (2-16:1, 3-16:0, 4-16:1) [mitochondrial membrane] + phosphatidylcholine (1-18:1, 2-18:1) [mitochondrial membrane] => cardiolipin (1-18:1, 2-16:1, 3-16:0, 4-16:1) [mitochondrial membrane] + 1-acylglycerophosphocholine (18:1) [mitochondrial membrane] | several | - | - | -
r_2624_REVNo1 | 2.01288e-05 prot_Q06510 [cytoplasm] + cardiolipin (1-18:1, 2-16:1, 3-16:0, 4-16:1) [mitochondrial membrane] + 1-acylglycerophosphocholine (16:0) [mitochondrial membrane] => monolysocardiolipin (2-16:1, 3-16:0, 4-16:1) [mitochondrial membrane] + phosphatidylcholine (1-16:0, 2-18:1) [mitochondrial membrane] | several | - | - | -
r_2620No1 | 2.01288e-05 prot_Q06510 [cytoplasm] + monolysocardiolipin (2-16:1, 3-16:0, 4-16:1) [mitochondrial membrane] + phosphatidylcholine (1-16:0, 2-16:1) [mitochondrial membrane] => cardiolipin (1-16:1, 2-16:1, 3-16:0, 4-16:1) [mitochondrial membrane] + 1-acylglycerophosphocholine (16:0) [mitochondrial membrane] | several | - | - | -
r_2605No1 | 1.72533e-06 prot_P53264 [cytoplasm] + H2O [mitochondrial membrane] + cardiolipin (1-16:1, 2-16:1, 3-16:0, 4-16:1) [mitochondrial membrane] => H+ [mitochondrial membrane] + palmitate [mitochondrial membrane] + monolysocardiolipin (1-16:1, 2-16:1, 4-16:1) [mitochondrial membrane] | several | - | - | -
r_2732No1 | 2.01288e-05 prot_Q06510 [cytoplasm] + monolysocardiolipin (1-16:1, 2-16:1, 4-16:1) [mitochondrial membrane] + phosphatidylcholine (1-16:0, 2-16:1) [mitochondrial membrane] => cardiolipin (1-16:1, 2-16:1, 3-16:1, 4-16:1) [mitochondrial membrane] + 1-acylglycerophosphocholine (16:0) [mitochondrial membrane] | several | - | - | -
r_2732_REVNo1 | 2.01288e-05 prot_Q06510 [cytoplasm] + cardiolipin (1-16:1, 2-16:1, 3-16:1, 4-16:1) [mitochondrial membrane] + 1-acylglycerophosphocholine (16:0) [mitochondrial membrane] => monolysocardiolipin (1-16:1, 2-16:1, 4-16:1) [mitochondrial membrane] + phosphatidylcholine (1-16:0, 2-16:1) [mitochondrial membrane] | several | - | - | -
r_2733No1 | 2.01288e-05 prot_Q06510 [cytoplasm] + monolysocardiolipin (1-16:1, 2-16:1, 4-16:1) [mitochondrial membrane] + phosphatidylcholine (1-16:1, 2-16:1) [mitochondrial membrane] => cardiolipin (1-16:1, 2-16:1, 3-16:1, 4-16:1) [mitochondrial membrane] + 1-acylglycerophosphocholine (16:1) [mitochondrial membrane] | several | - | - | -
r_2733_REVNo1 | 2.01288e-05 prot_Q06510 [cytoplasm] + cardiolipin (1-16:1, 2-16:1, 3-16:1, 4-16:1) [mitochondrial membrane] + 1-acylglycerophosphocholine (16:1) [mitochondrial membrane] => monolysocardiolipin (1-16:1, 2-16:1, 4-16:1) [mitochondrial membrane] + phosphatidylcholine (1-16:1, 2-16:1) [mitochondrial membrane] | several | - | - | -
r_2734No1 | 2.01288e-05 prot_Q06510 [cytoplasm] + monolysocardiolipin (1-16:1, 2-16:1, 4-16:1) [mitochondrial membrane] + phosphatidylcholine (1-18:0, 2-16:1) [mitochondrial membrane] => cardiolipin (1-16:1, 2-16:1, 3-16:1, 4-16:1) [mitochondrial membrane] + 1-acylglycerophosphocholine (18:0) [mitochondrial membrane] | several | - | - | -
r_2734_REVNo1 | 2.01288e-05 prot_Q06510 [cytoplasm] + cardiolipin (1-16:1, 2-16:1, 3-16:1, 4-16:1) [mitochondrial membrane] + 1-acylglycerophosphocholine (18:0) [mitochondrial membrane] => monolysocardiolipin (1-16:1, 2-16:1, 4-16:1) [mitochondrial membrane] + phosphatidylcholine (1-18:0, 2-16:1) [mitochondrial membrane] | several | - | - | -
r_2735No1 | 2.01288e-05 prot_Q06510 [cytoplasm] + monolysocardiolipin (1-16:1, 2-16:1, 4-16:1) [mitochondrial membrane] + phosphatidylcholine (1-18:1, 2-16:1) [mitochondrial membrane] => cardiolipin (1-16:1, 2-16:1, 3-16:1, 4-16:1) [mitochondrial membrane] + 1-acylglycerophosphocholine (18:1) [mitochondrial membrane] | several | - | - | -
r_2735_REVNo1 | 2.01288e-05 prot_Q06510 [cytoplasm] + cardiolipin (1-16:1, 2-16:1, 3-16:1, 4-16:1) [mitochondrial membrane] + 1-acylglycerophosphocholine (18:1) [mitochondrial membrane] => monolysocardiolipin (1-16:1, 2-16:1, 4-16:1) [mitochondrial membrane] + phosphatidylcholine (1-18:1, 2-16:1) [mitochondrial membrane] | several | - | - | -
r_2736No1 | 2.01288e-05 prot_Q06510 [cytoplasm] + monolysocardiolipin (1-16:1, 2-16:1, 4-16:1) [mitochondrial membrane] + phosphatidylcholine (1-16:0, 2-18:1) [mitochondrial membrane] => cardiolipin (1-16:1, 2-16:1, 3-18:1, 4-16:1) [mitochondrial membrane] + 1-acylglycerophosphocholine (16:0) [mitochondrial membrane] | several | - | - | -
r_2736_REVNo1 | 2.01288e-05 prot_Q06510 [cytoplasm] + cardiolipin (1-16:1, 2-16:1, 3-18:1, 4-16:1) [mitochondrial membrane] + 1-acylglycerophosphocholine (16:0) [mitochondrial membrane] => monolysocardiolipin (1-16:1, 2-16:1, 4-16:1) [mitochondrial membrane] + phosphatidylcholine (1-16:0, 2-18:1) [mitochondrial membrane] | several | - | - | -
r_2737No1 | 2.01288e-05 prot_Q06510 [cytoplasm] + monolysocardiolipin (1-16:1, 2-16:1, 4-16:1) [mitochondrial membrane] + phosphatidylcholine (1-16:1, 2-18:1) [mitochondrial membrane] => cardiolipin (1-16:1, 2-16:1, 3-18:1, 4-16:1) [mitochondrial membrane] + 1-acylglycerophosphocholine (16:1) [mitochondrial membrane] | several | - | - | -
r_2737_REVNo1 | 2.01288e-05 prot_Q06510 [cytoplasm] + cardiolipin (1-16:1, 2-16:1, 3-18:1, 4-16:1) [mitochondrial membrane] + 1-acylglycerophosphocholine (16:1) [mitochondrial membrane] => monolysocardiolipin (1-16:1, 2-16:1, 4-16:1) [mitochondrial membrane] + phosphatidylcholine (1-16:1, 2-18:1) [mitochondrial membrane] | several | - | - | -
r_2738No1 | 2.01288e-05 prot_Q06510 [cytoplasm] + monolysocardiolipin (1-16:1, 2-16:1, 4-16:1) [mitochondrial membrane] + phosphatidylcholine (1-18:0, 2-18:1) [mitochondrial membrane] => cardiolipin (1-16:1, 2-16:1, 3-18:1, 4-16:1) [mitochondrial membrane] + 1-acylglycerophosphocholine (18:0) [mitochondrial membrane] | several | - | - | -
r_2738_REVNo1 | 2.01288e-05 prot_Q06510 [cytoplasm] + cardiolipin (1-16:1, 2-16:1, 3-18:1, 4-16:1) [mitochondrial membrane] + 1-acylglycerophosphocholine (18:0) [mitochondrial membrane] => monolysocardiolipin (1-16:1, 2-16:1, 4-16:1) [mitochondrial membrane] + phosphatidylcholine (1-18:0, 2-18:1) [mitochondrial membrane] | several | - | - | -
r_2739No1 | 2.01288e-05 prot_Q06510 [cytoplasm] + monolysocardiolipin (1-16:1, 2-16:1, 4-16:1) [mitochondrial membrane] + phosphatidylcholine (1-18:1, 2-18:1) [mitochondrial membrane] => cardiolipin (1-16:1, 2-16:1, 3-18:1, 4-16:1) [mitochondrial membrane] + 1-acylglycerophosphocholine (18:1) [mitochondrial membrane] | several | - | - | -
r_2739_REVNo1 | 2.01288e-05 prot_Q06510 [cytoplasm] + cardiolipin (1-16:1, 2-16:1, 3-18:1, 4-16:1) [mitochondrial membrane] + 1-acylglycerophosphocholine (18:1) [mitochondrial membrane] => monolysocardiolipin (1-16:1, 2-16:1, 4-16:1) [mitochondrial membrane] + phosphatidylcholine (1-18:1, 2-18:1) [mitochondrial membrane] | several | - | - | -
r_2643No1 | 2.01288e-05 prot_Q06510 [cytoplasm] + monolysocardiolipin (2-16:1, 3-18:0, 4-16:1) [mitochondrial membrane] + phosphatidylcholine (1-18:1, 2-18:1) [mitochondrial membrane] => cardiolipin (1-18:1, 2-16:1, 3-18:0, 4-16:1) [mitochondrial membrane] + 1-acylglycerophosphocholine (18:1) [mitochondrial membrane] | several | - | - | -
r_2612No1 | 1.72533e-06 prot_P53264 [cytoplasm] + H2O [mitochondrial membrane] + cardiolipin (1-18:1, 2-16:1, 3-18:0, 4-16:1) [mitochondrial membrane] => H+ [mitochondrial membrane] + stearate [mitochondrial membrane] + monolysocardiolipin (1-18:1, 2-16:1, 4-16:1) [mitochondrial membrane] | several | - | - | -
r_2640_REVNo1 | 2.01288e-05 prot_Q06510 [cytoplasm] + cardiolipin (1-18:1, 2-16:1, 3-18:0, 4-16:1) [mitochondrial membrane] + 1-acylglycerophosphocholine (16:0) [mitochondrial membrane] => monolysocardiolipin (2-16:1, 3-18:0, 4-16:1) [mitochondrial membrane] + phosphatidylcholine (1-16:0, 2-18:1) [mitochondrial membrane] | several | - | - | -
r_2636No1 | 2.01288e-05 prot_Q06510 [cytoplasm] + monolysocardiolipin (2-16:1, 3-18:0, 4-16:1) [mitochondrial membrane] + phosphatidylcholine (1-16:0, 2-16:1) [mitochondrial membrane] => cardiolipin (1-16:1, 2-16:1, 3-18:0, 4-16:1) [mitochondrial membrane] + 1-acylglycerophosphocholine (16:0) [mitochondrial membrane] | several | - | - | -
r_2606No1 | 1.72533e-06 prot_P53264 [cytoplasm] + H2O [mitochondrial membrane] + cardiolipin (1-16:1, 2-16:1, 3-18:0, 4-16:1) [mitochondrial membrane] => H+ [mitochondrial membrane] + stearate [mitochondrial membrane] + monolysocardiolipin (1-16:1, 2-16:1, 4-16:1) [mitochondrial membrane] | several | - | - | -
r_2636_REVNo1 | 2.01288e-05 prot_Q06510 [cytoplasm] + cardiolipin (1-16:1, 2-16:1, 3-18:0, 4-16:1) [mitochondrial membrane] + 1-acylglycerophosphocholine (16:0) [mitochondrial membrane] => monolysocardiolipin (2-16:1, 3-18:0, 4-16:1) [mitochondrial membrane] + phosphatidylcholine (1-16:0, 2-16:1) [mitochondrial membrane] | several | - | - | -
r_2637No1 | 2.01288e-05 prot_Q06510 [cytoplasm] + monolysocardiolipin (2-16:1, 3-18:0, 4-16:1) [mitochondrial membrane] + phosphatidylcholine (1-16:1, 2-16:1) [mitochondrial membrane] => cardiolipin (1-16:1, 2-16:1, 3-18:0, 4-16:1) [mitochondrial membrane] + 1-acylglycerophosphocholine (16:1) [mitochondrial membrane] | several | - | - | -
r_2637_REVNo1 | 2.01288e-05 prot_Q06510 [cytoplasm] + cardiolipin (1-16:1, 2-16:1, 3-18:0, 4-16:1) [mitochondrial membrane] + 1-acylglycerophosphocholine (16:1) [mitochondrial membrane] => monolysocardiolipin (2-16:1, 3-18:0, 4-16:1) [mitochondrial membrane] + phosphatidylcholine (1-16:1, 2-16:1) [mitochondrial membrane] | several | - | - | -
r_2638No1 | 2.01288e-05 prot_Q06510 [cytoplasm] + monolysocardiolipin (2-16:1, 3-18:0, 4-16:1) [mitochondrial membrane] + phosphatidylcholine (1-18:0, 2-16:1) [mitochondrial membrane] => cardiolipin (1-16:1, 2-16:1, 3-18:0, 4-16:1) [mitochondrial membrane] + 1-acylglycerophosphocholine (18:0) [mitochondrial membrane] | several | - | - | -
r_2638_REVNo1 | 2.01288e-05 prot_Q06510 [cytoplasm] + cardiolipin (1-16:1, 2-16:1, 3-18:0, 4-16:1) [mitochondrial membrane] + 1-acylglycerophosphocholine (18:0) [mitochondrial membrane] => monolysocardiolipin (2-16:1, 3-18:0, 4-16:1) [mitochondrial membrane] + phosphatidylcholine (1-18:0, 2-16:1) [mitochondrial membrane] | several | - | - | -
r_2639No1 | 2.01288e-05 prot_Q06510 [cytoplasm] + monolysocardiolipin (2-16:1, 3-18:0, 4-16:1) [mitochondrial membrane] + phosphatidylcholine (1-18:1, 2-16:1) [mitochondrial membrane] => cardiolipin (1-16:1, 2-16:1, 3-18:0, 4-16:1) [mitochondrial membrane] + 1-acylglycerophosphocholine (18:1) [mitochondrial membrane] | several | - | - | -
r_2639_REVNo1 | 2.01288e-05 prot_Q06510 [cytoplasm] + cardiolipin (1-16:1, 2-16:1, 3-18:0, 4-16:1) [mitochondrial membrane] + 1-acylglycerophosphocholine (18:1) [mitochondrial membrane] => monolysocardiolipin (2-16:1, 3-18:0, 4-16:1) [mitochondrial membrane] + phosphatidylcholine (1-18:1, 2-16:1) [mitochondrial membrane] | several | - | - | -
r_2640No1 | 2.01288e-05 prot_Q06510 [cytoplasm] + monolysocardiolipin (2-16:1, 3-18:0, 4-16:1) [mitochondrial membrane] + phosphatidylcholine (1-16:0, 2-18:1) [mitochondrial membrane] => cardiolipin (1-18:1, 2-16:1, 3-18:0, 4-16:1) [mitochondrial membrane] + 1-acylglycerophosphocholine (16:0) [mitochondrial membrane] | several | - | - | -
r_2641_REVNo1 | 2.01288e-05 prot_Q06510 [cytoplasm] + cardiolipin (1-18:1, 2-16:1, 3-18:0, 4-16:1) [mitochondrial membrane] + 1-acylglycerophosphocholine (16:1) [mitochondrial membrane] => monolysocardiolipin (2-16:1, 3-18:0, 4-16:1) [mitochondrial membrane] + phosphatidylcholine (1-16:1, 2-18:1) [mitochondrial membrane] | several | - | - | -
r_2641No1 | 2.01288e-05 prot_Q06510 [cytoplasm] + monolysocardiolipin (2-16:1, 3-18:0, 4-16:1) [mitochondrial membrane] + phosphatidylcholine (1-16:1, 2-18:1) [mitochondrial membrane] => cardiolipin (1-18:1, 2-16:1, 3-18:0, 4-16:1) [mitochondrial membrane] + 1-acylglycerophosphocholine (16:1) [mitochondrial membrane] | several | - | - | -
r_2642_REVNo1 | 2.01288e-05 prot_Q06510 [cytoplasm] + cardiolipin (1-18:1, 2-16:1, 3-18:0, 4-16:1) [mitochondrial membrane] + 1-acylglycerophosphocholine (18:0) [mitochondrial membrane] => monolysocardiolipin (2-16:1, 3-18:0, 4-16:1) [mitochondrial membrane] + phosphatidylcholine (1-18:0, 2-18:1) [mitochondrial membrane] | several | - | - | -
r_2642No1 | 2.01288e-05 prot_Q06510 [cytoplasm] + monolysocardiolipin (2-16:1, 3-18:0, 4-16:1) [mitochondrial membrane] + phosphatidylcholine (1-18:0, 2-18:1) [mitochondrial membrane] => cardiolipin (1-18:1, 2-16:1, 3-18:0, 4-16:1) [mitochondrial membrane] + 1-acylglycerophosphocholine (18:0) [mitochondrial membrane] | several | - | - | -
r_2643_REVNo1 | 2.01288e-05 prot_Q06510 [cytoplasm] + cardiolipin (1-18:1, 2-16:1, 3-18:0, 4-16:1) [mitochondrial membrane] + 1-acylglycerophosphocholine (18:1) [mitochondrial membrane] => monolysocardiolipin (2-16:1, 3-18:0, 4-16:1) [mitochondrial membrane] + phosphatidylcholine (1-18:1, 2-18:1) [mitochondrial membrane] | several | - | - | -
r_2659No1 | 2.01288e-05 prot_Q06510 [cytoplasm] + monolysocardiolipin (2-16:1, 3-16:0, 4-18:1) [mitochondrial membrane] + phosphatidylcholine (1-18:1, 2-18:1) [mitochondrial membrane] => cardiolipin (1-18:1, 2-16:1, 3-16:0, 4-18:1) [mitochondrial membrane] + 1-acylglycerophosphocholine (18:1) [mitochondrial membrane] | several | - | - | -
r_2613No1 | 1.72533e-06 prot_P53264 [cytoplasm] + H2O [mitochondrial membrane] + cardiolipin (1-18:1, 2-16:1, 3-16:0, 4-18:1) [mitochondrial membrane] => H+ [mitochondrial membrane] + palmitate [mitochondrial membrane] + monolysocardiolipin (1-18:1, 2-16:1, 4-18:1) [mitochondrial membrane] | several | - | - | -
r_2772No1 | 2.01288e-05 prot_Q06510 [cytoplasm] + monolysocardiolipin (1-18:1, 2-16:1, 4-18:1) [mitochondrial membrane] + phosphatidylcholine (1-16:0, 2-16:1) [mitochondrial membrane] => cardiolipin (1-18:1, 2-16:1, 3-16:1, 4-18:1) [mitochondrial membrane] + 1-acylglycerophosphocholine (16:0) [mitochondrial membrane] | several | - | - | -
r_2664_REVNo1 | 2.01288e-05 prot_Q06510 [cytoplasm] + cardiolipin (1-18:1, 2-16:1, 3-16:1, 4-18:1) [mitochondrial membrane] + 1-acylglycerophosphocholine (16:0) [mitochondrial membrane] => monolysocardiolipin (2-16:1, 3-16:1, 4-18:1) [mitochondrial membrane] + phosphatidylcholine (1-16:0, 2-18:1) [mitochondrial membrane] | several | - | - | -
r_2660No1 | 2.01288e-05 prot_Q06510 [cytoplasm] + monolysocardiolipin (2-16:1, 3-16:1, 4-18:1) [mitochondrial membrane] + phosphatidylcholine (1-16:0, 2-16:1) [mitochondrial membrane] => cardiolipin (1-16:1, 2-16:1, 3-16:1, 4-18:1) [mitochondrial membrane] + 1-acylglycerophosphocholine (16:0) [mitochondrial membrane] | several | - | - | -
r_2660_REVNo1 | 2.01288e-05 prot_Q06510 [cytoplasm] + cardiolipin (1-16:1, 2-16:1, 3-16:1, 4-18:1) [mitochondrial membrane] + 1-acylglycerophosphocholine (16:0) [mitochondrial membrane] => monolysocardiolipin (2-16:1, 3-16:1, 4-18:1) [mitochondrial membrane] + phosphatidylcholine (1-16:0, 2-16:1) [mitochondrial membrane] | several | - | - | -
r_2661No1 | 2.01288e-05 prot_Q06510 [cytoplasm] + monolysocardiolipin (2-16:1, 3-16:1, 4-18:1) [mitochondrial membrane] + phosphatidylcholine (1-16:1, 2-16:1) [mitochondrial membrane] => cardiolipin (1-16:1, 2-16:1, 3-16:1, 4-18:1) [mitochondrial membrane] + 1-acylglycerophosphocholine (16:1) [mitochondrial membrane] | several | - | - | -
r_2661_REVNo1 | 2.01288e-05 prot_Q06510 [cytoplasm] + cardiolipin (1-16:1, 2-16:1, 3-16:1, 4-18:1) [mitochondrial membrane] + 1-acylglycerophosphocholine (16:1) [mitochondrial membrane] => monolysocardiolipin (2-16:1, 3-16:1, 4-18:1) [mitochondrial membrane] + phosphatidylcholine (1-16:1, 2-16:1) [mitochondrial membrane] | several | - | - | -
r_2662No1 | 2.01288e-05 prot_Q06510 [cytoplasm] + monolysocardiolipin (2-16:1, 3-16:1, 4-18:1) [mitochondrial membrane] + phosphatidylcholine (1-18:0, 2-16:1) [mitochondrial membrane] => cardiolipin (1-16:1, 2-16:1, 3-16:1, 4-18:1) [mitochondrial membrane] + 1-acylglycerophosphocholine (18:0) [mitochondrial membrane] | several | - | - | -
r_2662_REVNo1 | 2.01288e-05 prot_Q06510 [cytoplasm] + cardiolipin (1-16:1, 2-16:1, 3-16:1, 4-18:1) [mitochondrial membrane] + 1-acylglycerophosphocholine (18:0) [mitochondrial membrane] => monolysocardiolipin (2-16:1, 3-16:1, 4-18:1) [mitochondrial membrane] + phosphatidylcholine (1-18:0, 2-16:1) [mitochondrial membrane] | several | - | - | -
r_2663No1 | 2.01288e-05 prot_Q06510 [cytoplasm] + monolysocardiolipin (2-16:1, 3-16:1, 4-18:1) [mitochondrial membrane] + phosphatidylcholine (1-18:1, 2-16:1) [mitochondrial membrane] => cardiolipin (1-16:1, 2-16:1, 3-16:1, 4-18:1) [mitochondrial membrane] + 1-acylglycerophosphocholine (18:1) [mitochondrial membrane] | several | - | - | -
r_2663_REVNo1 | 2.01288e-05 prot_Q06510 [cytoplasm] + cardiolipin (1-16:1, 2-16:1, 3-16:1, 4-18:1) [mitochondrial membrane] + 1-acylglycerophosphocholine (18:1) [mitochondrial membrane] => monolysocardiolipin (2-16:1, 3-16:1, 4-18:1) [mitochondrial membrane] + phosphatidylcholine (1-18:1, 2-16:1) [mitochondrial membrane] | several | - | - | -
r_2664No1 | 2.01288e-05 prot_Q06510 [cytoplasm] + monolysocardiolipin (2-16:1, 3-16:1, 4-18:1) [mitochondrial membrane] + phosphatidylcholine (1-16:0, 2-18:1) [mitochondrial membrane] => cardiolipin (1-18:1, 2-16:1, 3-16:1, 4-18:1) [mitochondrial membrane] + 1-acylglycerophosphocholine (16:0) [mitochondrial membrane] | several | - | - | -
r_2665_REVNo1 | 2.01288e-05 prot_Q06510 [cytoplasm] + cardiolipin (1-18:1, 2-16:1, 3-16:1, 4-18:1) [mitochondrial membrane] + 1-acylglycerophosphocholine (16:1) [mitochondrial membrane] => monolysocardiolipin (2-16:1, 3-16:1, 4-18:1) [mitochondrial membrane] + phosphatidylcholine (1-16:1, 2-18:1) [mitochondrial membrane] | several | - | - | -
r_2665No1 | 2.01288e-05 prot_Q06510 [cytoplasm] + monolysocardiolipin (2-16:1, 3-16:1, 4-18:1) [mitochondrial membrane] + phosphatidylcholine (1-16:1, 2-18:1) [mitochondrial membrane] => cardiolipin (1-18:1, 2-16:1, 3-16:1, 4-18:1) [mitochondrial membrane] + 1-acylglycerophosphocholine (16:1) [mitochondrial membrane] | several | - | - | -
r_2666_REVNo1 | 2.01288e-05 prot_Q06510 [cytoplasm] + cardiolipin (1-18:1, 2-16:1, 3-16:1, 4-18:1) [mitochondrial membrane] + 1-acylglycerophosphocholine (18:0) [mitochondrial membrane] => monolysocardiolipin (2-16:1, 3-16:1, 4-18:1) [mitochondrial membrane] + phosphatidylcholine (1-18:0, 2-18:1) [mitochondrial membrane] | several | - | - | -
r_2666No1 | 2.01288e-05 prot_Q06510 [cytoplasm] + monolysocardiolipin (2-16:1, 3-16:1, 4-18:1) [mitochondrial membrane] + phosphatidylcholine (1-18:0, 2-18:1) [mitochondrial membrane] => cardiolipin (1-18:1, 2-16:1, 3-16:1, 4-18:1) [mitochondrial membrane] + 1-acylglycerophosphocholine (18:0) [mitochondrial membrane] | several | - | - | -
r_2667_REVNo1 | 2.01288e-05 prot_Q06510 [cytoplasm] + cardiolipin (1-18:1, 2-16:1, 3-16:1, 4-18:1) [mitochondrial membrane] + 1-acylglycerophosphocholine (18:1) [mitochondrial membrane] => monolysocardiolipin (2-16:1, 3-16:1, 4-18:1) [mitochondrial membrane] + phosphatidylcholine (1-18:1, 2-18:1) [mitochondrial membrane] | several | - | - | -
r_2667No1 | 2.01288e-05 prot_Q06510 [cytoplasm] + monolysocardiolipin (2-16:1, 3-16:1, 4-18:1) [mitochondrial membrane] + phosphatidylcholine (1-18:1, 2-18:1) [mitochondrial membrane] => cardiolipin (1-18:1, 2-16:1, 3-16:1, 4-18:1) [mitochondrial membrane] + 1-acylglycerophosphocholine (18:1) [mitochondrial membrane] | several | - | - | -
r_2772_REVNo1 | 2.01288e-05 prot_Q06510 [cytoplasm] + cardiolipin (1-18:1, 2-16:1, 3-16:1, 4-18:1) [mitochondrial membrane] + 1-acylglycerophosphocholine (16:0) [mitochondrial membrane] => monolysocardiolipin (1-18:1, 2-16:1, 4-18:1) [mitochondrial membrane] + phosphatidylcholine (1-16:0, 2-16:1) [mitochondrial membrane] | several | - | - | -
r_2773No1 | 2.01288e-05 prot_Q06510 [cytoplasm] + monolysocardiolipin (1-18:1, 2-16:1, 4-18:1) [mitochondrial membrane] + phosphatidylcholine (1-16:1, 2-16:1) [mitochondrial membrane] => cardiolipin (1-18:1, 2-16:1, 3-16:1, 4-18:1) [mitochondrial membrane] + 1-acylglycerophosphocholine (16:1) [mitochondrial membrane] | several | - | - | -
r_2773_REVNo1 | 2.01288e-05 prot_Q06510 [cytoplasm] + cardiolipin (1-18:1, 2-16:1, 3-16:1, 4-18:1) [mitochondrial membrane] + 1-acylglycerophosphocholine (16:1) [mitochondrial membrane] => monolysocardiolipin (1-18:1, 2-16:1, 4-18:1) [mitochondrial membrane] + phosphatidylcholine (1-16:1, 2-16:1) [mitochondrial membrane] | several | - | - | -
r_2774No1 | 2.01288e-05 prot_Q06510 [cytoplasm] + monolysocardiolipin (1-18:1, 2-16:1, 4-18:1) [mitochondrial membrane] + phosphatidylcholine (1-18:0, 2-16:1) [mitochondrial membrane] => cardiolipin (1-18:1, 2-16:1, 3-16:1, 4-18:1) [mitochondrial membrane] + 1-acylglycerophosphocholine (18:0) [mitochondrial membrane] | several | - | - | -
r_2774_REVNo1 | 2.01288e-05 prot_Q06510 [cytoplasm] + cardiolipin (1-18:1, 2-16:1, 3-16:1, 4-18:1) [mitochondrial membrane] + 1-acylglycerophosphocholine (18:0) [mitochondrial membrane] => monolysocardiolipin (1-18:1, 2-16:1, 4-18:1) [mitochondrial membrane] + phosphatidylcholine (1-18:0, 2-16:1) [mitochondrial membrane] | several | - | - | -
r_2775No1 | 2.01288e-05 prot_Q06510 [cytoplasm] + monolysocardiolipin (1-18:1, 2-16:1, 4-18:1) [mitochondrial membrane] + phosphatidylcholine (1-18:1, 2-16:1) [mitochondrial membrane] => cardiolipin (1-18:1, 2-16:1, 3-16:1, 4-18:1) [mitochondrial membrane] + 1-acylglycerophosphocholine (18:1) [mitochondrial membrane] | several | - | - | -
r_2775_REVNo1 | 2.01288e-05 prot_Q06510 [cytoplasm] + cardiolipin (1-18:1, 2-16:1, 3-16:1, 4-18:1) [mitochondrial membrane] + 1-acylglycerophosphocholine (18:1) [mitochondrial membrane] => monolysocardiolipin (1-18:1, 2-16:1, 4-18:1) [mitochondrial membrane] + phosphatidylcholine (1-18:1, 2-16:1) [mitochondrial membrane] | several | - | - | -
r_2776No1 | 2.01288e-05 prot_Q06510 [cytoplasm] + monolysocardiolipin (1-18:1, 2-16:1, 4-18:1) [mitochondrial membrane] + phosphatidylcholine (1-16:0, 2-18:1) [mitochondrial membrane] => 1-acylglycerophosphocholine (16:0) [mitochondrial membrane] + cardiolipin (1-18:1, 2-16:1, 3-18:1, 4-18:1) [mitochondrial membrane] | several | - | - | -
r_2620_REVNo1 | 2.01288e-05 prot_Q06510 [cytoplasm] + cardiolipin (1-16:1, 2-16:1, 3-16:0, 4-16:1) [mitochondrial membrane] + 1-acylglycerophosphocholine (16:0) [mitochondrial membrane] => monolysocardiolipin (2-16:1, 3-16:0, 4-16:1) [mitochondrial membrane] + phosphatidylcholine (1-16:0, 2-16:1) [mitochondrial membrane] | several | - | - | -
r_2621No1 | 2.01288e-05 prot_Q06510 [cytoplasm] + monolysocardiolipin (2-16:1, 3-16:0, 4-16:1) [mitochondrial membrane] + phosphatidylcholine (1-16:1, 2-16:1) [mitochondrial membrane] => cardiolipin (1-16:1, 2-16:1, 3-16:0, 4-16:1) [mitochondrial membrane] + 1-acylglycerophosphocholine (16:1) [mitochondrial membrane] | several | - | - | -
r_2621_REVNo1 | 2.01288e-05 prot_Q06510 [cytoplasm] + cardiolipin (1-16:1, 2-16:1, 3-16:0, 4-16:1) [mitochondrial membrane] + 1-acylglycerophosphocholine (16:1) [mitochondrial membrane] => monolysocardiolipin (2-16:1, 3-16:0, 4-16:1) [mitochondrial membrane] + phosphatidylcholine (1-16:1, 2-16:1) [mitochondrial membrane] | several | - | - | -
r_2622No1 | 2.01288e-05 prot_Q06510 [cytoplasm] + monolysocardiolipin (2-16:1, 3-16:0, 4-16:1) [mitochondrial membrane] + phosphatidylcholine (1-18:0, 2-16:1) [mitochondrial membrane] => cardiolipin (1-16:1, 2-16:1, 3-16:0, 4-16:1) [mitochondrial membrane] + 1-acylglycerophosphocholine (18:0) [mitochondrial membrane] | several | - | - | -
r_2622_REVNo1 | 2.01288e-05 prot_Q06510 [cytoplasm] + cardiolipin (1-16:1, 2-16:1, 3-16:0, 4-16:1) [mitochondrial membrane] + 1-acylglycerophosphocholine (18:0) [mitochondrial membrane] => monolysocardiolipin (2-16:1, 3-16:0, 4-16:1) [mitochondrial membrane] + phosphatidylcholine (1-18:0, 2-16:1) [mitochondrial membrane] | several | - | - | -
r_2623No1 | 2.01288e-05 prot_Q06510 [cytoplasm] + monolysocardiolipin (2-16:1, 3-16:0, 4-16:1) [mitochondrial membrane] + phosphatidylcholine (1-18:1, 2-16:1) [mitochondrial membrane] => cardiolipin (1-16:1, 2-16:1, 3-16:0, 4-16:1) [mitochondrial membrane] + 1-acylglycerophosphocholine (18:1) [mitochondrial membrane] | several | - | - | -
r_2623_REVNo1 | 2.01288e-05 prot_Q06510 [cytoplasm] + cardiolipin (1-16:1, 2-16:1, 3-16:0, 4-16:1) [mitochondrial membrane] + 1-acylglycerophosphocholine (18:1) [mitochondrial membrane] => monolysocardiolipin (2-16:1, 3-16:0, 4-16:1) [mitochondrial membrane] + phosphatidylcholine (1-18:1, 2-16:1) [mitochondrial membrane] | several | - | - | -
r_2624No1 | 2.01288e-05 prot_Q06510 [cytoplasm] + monolysocardiolipin (2-16:1, 3-16:0, 4-16:1) [mitochondrial membrane] + phosphatidylcholine (1-16:0, 2-18:1) [mitochondrial membrane] => cardiolipin (1-18:1, 2-16:1, 3-16:0, 4-16:1) [mitochondrial membrane] + 1-acylglycerophosphocholine (16:0) [mitochondrial membrane] | several | - | - | -
r_2625_REVNo1 | 2.01288e-05 prot_Q06510 [cytoplasm] + cardiolipin (1-18:1, 2-16:1, 3-16:0, 4-16:1) [mitochondrial membrane] + 1-acylglycerophosphocholine (16:1) [mitochondrial membrane] => monolysocardiolipin (2-16:1, 3-16:0, 4-16:1) [mitochondrial membrane] + phosphatidylcholine (1-16:1, 2-18:1) [mitochondrial membrane] | several | - | - | -
r_2625No1 | 2.01288e-05 prot_Q06510 [cytoplasm] + monolysocardiolipin (2-16:1, 3-16:0, 4-16:1) [mitochondrial membrane] + phosphatidylcholine (1-16:1, 2-18:1) [mitochondrial membrane] => cardiolipin (1-18:1, 2-16:1, 3-16:0, 4-16:1) [mitochondrial membrane] + 1-acylglycerophosphocholine (16:1) [mitochondrial membrane] | several | - | - | -
r_2626_REVNo1 | 2.01288e-05 prot_Q06510 [cytoplasm] + cardiolipin (1-18:1, 2-16:1, 3-16:0, 4-16:1) [mitochondrial membrane] + 1-acylglycerophosphocholine (18:0) [mitochondrial membrane] => monolysocardiolipin (2-16:1, 3-16:0, 4-16:1) [mitochondrial membrane] + phosphatidylcholine (1-18:0, 2-18:1) [mitochondrial membrane] | several | - | - | -
r_2658No1 | 2.01288e-05 prot_Q06510 [cytoplasm] + monolysocardiolipin (2-16:1, 3-16:0, 4-18:1) [mitochondrial membrane] + phosphatidylcholine (1-18:0, 2-18:1) [mitochondrial membrane] => cardiolipin (1-18:1, 2-16:1, 3-16:0, 4-18:1) [mitochondrial membrane] + 1-acylglycerophosphocholine (18:0) [mitochondrial membrane] | several | - | - | -
r_2656_REVNo1 | 2.01288e-05 prot_Q06510 [cytoplasm] + cardiolipin (1-18:1, 2-16:1, 3-16:0, 4-18:1) [mitochondrial membrane] + 1-acylglycerophosphocholine (16:0) [mitochondrial membrane] => monolysocardiolipin (2-16:1, 3-16:0, 4-18:1) [mitochondrial membrane] + phosphatidylcholine (1-16:0, 2-18:1) [mitochondrial membrane] | several | - | - | -
r_2652No1 | 2.01288e-05 prot_Q06510 [cytoplasm] + monolysocardiolipin (2-16:1, 3-16:0, 4-18:1) [mitochondrial membrane] + phosphatidylcholine (1-16:0, 2-16:1) [mitochondrial membrane] => cardiolipin (1-16:1, 2-16:1, 3-16:0, 4-18:1) [mitochondrial membrane] + 1-acylglycerophosphocholine (16:0) [mitochondrial membrane] | several | - | - | -
r_2607No1 | 1.72533e-06 prot_P53264 [cytoplasm] + H2O [mitochondrial membrane] + cardiolipin (1-16:1, 2-16:1, 3-16:0, 4-18:1) [mitochondrial membrane] => H+ [mitochondrial membrane] + palmitate [mitochondrial membrane] + monolysocardiolipin (1-16:1, 2-16:1, 4-18:1) [mitochondrial membrane] | several | - | - | -
r_2740No1 | 2.01288e-05 prot_Q06510 [cytoplasm] + monolysocardiolipin (1-16:1, 2-16:1, 4-18:1) [mitochondrial membrane] + phosphatidylcholine (1-16:0, 2-16:1) [mitochondrial membrane] => cardiolipin (1-16:1, 2-16:1, 3-16:1, 4-18:1) [mitochondrial membrane] + 1-acylglycerophosphocholine (16:0) [mitochondrial membrane] | several | - | - | -
r_2740_REVNo1 | 2.01288e-05 prot_Q06510 [cytoplasm] + cardiolipin (1-16:1, 2-16:1, 3-16:1, 4-18:1) [mitochondrial membrane] + 1-acylglycerophosphocholine (16:0) [mitochondrial membrane] => monolysocardiolipin (1-16:1, 2-16:1, 4-18:1) [mitochondrial membrane] + phosphatidylcholine (1-16:0, 2-16:1) [mitochondrial membrane] | several | - | - | -
r_2741No1 | 2.01288e-05 prot_Q06510 [cytoplasm] + monolysocardiolipin (1-16:1, 2-16:1, 4-18:1) [mitochondrial membrane] + phosphatidylcholine (1-16:1, 2-16:1) [mitochondrial membrane] => cardiolipin (1-16:1, 2-16:1, 3-16:1, 4-18:1) [mitochondrial membrane] + 1-acylglycerophosphocholine (16:1) [mitochondrial membrane] | several | - | - | -
r_2741_REVNo1 | 2.01288e-05 prot_Q06510 [cytoplasm] + cardiolipin (1-16:1, 2-16:1, 3-16:1, 4-18:1) [mitochondrial membrane] + 1-acylglycerophosphocholine (16:1) [mitochondrial membrane] => monolysocardiolipin (1-16:1, 2-16:1, 4-18:1) [mitochondrial membrane] + phosphatidylcholine (1-16:1, 2-16:1) [mitochondrial membrane] | several | - | - | -
r_2742No1 | 2.01288e-05 prot_Q06510 [cytoplasm] + monolysocardiolipin (1-16:1, 2-16:1, 4-18:1) [mitochondrial membrane] + phosphatidylcholine (1-18:0, 2-16:1) [mitochondrial membrane] => cardiolipin (1-16:1, 2-16:1, 3-16:1, 4-18:1) [mitochondrial membrane] + 1-acylglycerophosphocholine (18:0) [mitochondrial membrane] | several | - | - | -
r_2742_REVNo1 | 2.01288e-05 prot_Q06510 [cytoplasm] + cardiolipin (1-16:1, 2-16:1, 3-16:1, 4-18:1) [mitochondrial membrane] + 1-acylglycerophosphocholine (18:0) [mitochondrial membrane] => monolysocardiolipin (1-16:1, 2-16:1, 4-18:1) [mitochondrial membrane] + phosphatidylcholine (1-18:0, 2-16:1) [mitochondrial membrane] | several | - | - | -
r_2743No1 | 2.01288e-05 prot_Q06510 [cytoplasm] + monolysocardiolipin (1-16:1, 2-16:1, 4-18:1) [mitochondrial membrane] + phosphatidylcholine (1-18:1, 2-16:1) [mitochondrial membrane] => cardiolipin (1-16:1, 2-16:1, 3-16:1, 4-18:1) [mitochondrial membrane] + 1-acylglycerophosphocholine (18:1) [mitochondrial membrane] | several | - | - | -
r_2743_REVNo1 | 2.01288e-05 prot_Q06510 [cytoplasm] + cardiolipin (1-16:1, 2-16:1, 3-16:1, 4-18:1) [mitochondrial membrane] + 1-acylglycerophosphocholine (18:1) [mitochondrial membrane] => monolysocardiolipin (1-16:1, 2-16:1, 4-18:1) [mitochondrial membrane] + phosphatidylcholine (1-18:1, 2-16:1) [mitochondrial membrane] | several | - | - | -
r_2744No1 | 2.01288e-05 prot_Q06510 [cytoplasm] + monolysocardiolipin (1-16:1, 2-16:1, 4-18:1) [mitochondrial membrane] + phosphatidylcholine (1-16:0, 2-18:1) [mitochondrial membrane] => 1-acylglycerophosphocholine (16:0) [mitochondrial membrane] + cardiolipin (1-16:1, 2-16:1, 3-18:1, 4-18:1) [mitochondrial membrane] | several | - | - | -
r_2652_REVNo1 | 2.01288e-05 prot_Q06510 [cytoplasm] + cardiolipin (1-16:1, 2-16:1, 3-16:0, 4-18:1) [mitochondrial membrane] + 1-acylglycerophosphocholine (16:0) [mitochondrial membrane] => monolysocardiolipin (2-16:1, 3-16:0, 4-18:1) [mitochondrial membrane] + phosphatidylcholine (1-16:0, 2-16:1) [mitochondrial membrane] | several | - | - | -
r_2653No1 | 2.01288e-05 prot_Q06510 [cytoplasm] + monolysocardiolipin (2-16:1, 3-16:0, 4-18:1) [mitochondrial membrane] + phosphatidylcholine (1-16:1, 2-16:1) [mitochondrial membrane] => cardiolipin (1-16:1, 2-16:1, 3-16:0, 4-18:1) [mitochondrial membrane] + 1-acylglycerophosphocholine (16:1) [mitochondrial membrane] | several | - | - | -
r_2653_REVNo1 | 2.01288e-05 prot_Q06510 [cytoplasm] + cardiolipin (1-16:1, 2-16:1, 3-16:0, 4-18:1) [mitochondrial membrane] + 1-acylglycerophosphocholine (16:1) [mitochondrial membrane] => monolysocardiolipin (2-16:1, 3-16:0, 4-18:1) [mitochondrial membrane] + phosphatidylcholine (1-16:1, 2-16:1) [mitochondrial membrane] | several | - | - | -
r_2654No1 | 2.01288e-05 prot_Q06510 [cytoplasm] + monolysocardiolipin (2-16:1, 3-16:0, 4-18:1) [mitochondrial membrane] + phosphatidylcholine (1-18:0, 2-16:1) [mitochondrial membrane] => cardiolipin (1-16:1, 2-16:1, 3-16:0, 4-18:1) [mitochondrial membrane] + 1-acylglycerophosphocholine (18:0) [mitochondrial membrane] | several | - | - | -